One subsystem of SRR9274694.asm1 (Gibbons-Lab/2021_microbiome_course_data), a genome-scale metabolic model of an organism or community that the file does not name: 241 reactions and 94 genes (part 1 of 2).
The model file names no subsystems; reactions are grouped by the subsystem or pathway that their identifiers have in BiGG, VMH, KEGG or MetaCyc, so a group may be only a fragment of its pathway.

1. 1,2 diacylglycerol transport via flipping (periplasm to cytoplasm, n-C12:0)
   1,2-Diacyl-sn-glycerol (didodecanoyl, n-C12:0) [periplasm] => 1,2-Diacyl-sn-glycerol (didodecanoyl, n-C12:0) [cytosol]

2. 1,2 diacylglycerol transport via flipping (periplasm to cytoplasm, n-C14:0)
   1,2-Diacyl-sn-glycerol (ditetradecanoyl, n-C14:0) [periplasm] => 1,2-Diacyl-sn-glycerol (ditetradecanoyl, n-C14:0) [cytosol]

3. 1,2 diacylglycerol transport via flipping (periplasm to cytoplasm, n-C14:1)
   1,2-Diacyl-sn-glycerol (ditetradec-7-enoyl, n-C14:1) [periplasm] => 1,2-Diacyl-sn-glycerol (ditetradec-7-enoyl, n-C14:1) [cytosol]

4. 1,2 diacylglycerol transport via flipping (periplasm to cytoplasm, n-C16:0)
   1,2-Diacyl-sn-glycerol (dihexadecanoyl, n-C16:0) [periplasm] => 1,2-Diacyl-sn-glycerol (dihexadecanoyl, n-C16:0) [cytosol]

5. 1,2 diacylglycerol transport via flipping (periplasm to cytoplasm, n-C16:1)
   1,2-Diacyl-sn-glycerol (dihexadec-9-enoyl, n-C16:1) [periplasm] => 1,2-Diacyl-sn-glycerol (dihexadec-9-enoyl, n-C16:1) [cytosol]

6. 1,2 diacylglycerol transport via flipping (periplasm to cytoplasm, n-C18:0)
   1,2-Diacyl-sn-glycerol (dioctadecanoyl, n-C18:0) [periplasm] => 1,2-Diacyl-sn-glycerol (dioctadecanoyl, n-C18:0) [cytosol]

7. 1,2 diacylglycerol transport via flipping (periplasm to cytoplasm, n-C18:1)
   1,2-Diacyl-sn-glycerol (dioctadec-11-enoyl, n-C18:1) [periplasm] => 1,2-Diacyl-sn-glycerol (dioctadec-11-enoyl, n-C18:1) [cytosol]

8. 2 5 diketo D gluconate transport via proton symport  reversible  periplasm
   2,5-diketo-D-gluconate [periplasm] + H+ [periplasm] => 2,5-diketo-D-gluconate [cytosol] + H+ [cytosol]

9. 2-Acyl-sn-glycero-3-phosphoethanolamine (n-C12:0) transporter via facilitated diffusion (periplasm)
   2-Acyl-sn-glycero-3-phosphoethanolamine (n-C12:0) [periplasm] => 2-Acyl-sn-glycero-3-phosphoethanolamine (n-C12:0) [cytosol]

10. 2-Acyl-sn-glycero-3-phosphoethanolamine (n-C14:0) transporter via facilitated diffusion (periplasm)
   2-Acyl-sn-glycero-3-phosphoethanolamine (n-C14:0) [periplasm] => 2-Acyl-sn-glycero-3-phosphoethanolamine (n-C14:0) [cytosol]

11. 2-Acyl-sn-glycero-3-phosphoethanolamine (n-C14:1) transporter via facilitated diffusion (periplasm)
   2-Acyl-sn-glycero-3-phosphoethanolamine (n-C14:1) [periplasm] => 2-Acyl-sn-glycero-3-phosphoethanolamine (n-C14:1) [cytosol]

12. 2-Acyl-sn-glycero-3-phosphoethanolamine (n-C16:1) transporter via facilitated diffusion (periplasm)
   2-Acyl-sn-glycero-3-phosphoethanolamine (n-C16:1) [periplasm] => 2-Acyl-sn-glycero-3-phosphoethanolamine (n-C16:1) [cytosol]

13. 2-Acyl-sn-glycero-3-phosphoethanolamine (n-C18:0) transporter via facilitated diffusion (periplasm)
   2-Acyl-sn-glycero-3-phosphoethanolamine (n-C18:0) [periplasm] => 2-Acyl-sn-glycero-3-phosphoethanolamine (n-C18:0) [cytosol]

14. 2-Acyl-sn-glycero-3-phosphoethanolamine (n-C18:1) transporter via facilitated diffusion (periplasm)
   2-Acyl-sn-glycero-3-phosphoethanolamine (n-C18:1) [periplasm] => 2-Acyl-sn-glycero-3-phosphoethanolamine (n-C18:1) [cytosol]

15. 2-Acyl-sn-glycero-3-phosphoglycerol (n-C12:0) transporter via facilitated diffusion (periplasm)
   2-Acyl-sn-glycero-3-phosphoglycerol (n-C12:0) [periplasm] => 2-Acyl-sn-glycero-3-phosphoglycerol (n-C12:0) [cytosol]

16. 2-Acyl-sn-glycero-3-phosphoglycerol (n-C14:1) transporter via facilitated diffusion (periplasm)
   2-Acyl-sn-glycero-3-phosphoglycerol (n-C14:1) [periplasm] => 2-Acyl-sn-glycero-3-phosphoglycerol (n-C14:1) [cytosol]

17. 2-Acyl-sn-glycero-3-phosphoglycerol (n-C16:0) transporter via facilitated diffusion (periplasm)
   2-Acyl-sn-glycero-3-phosphoglycerol (n-C16:0) [periplasm] => 2-Acyl-sn-glycero-3-phosphoglycerol (n-C16:0) [cytosol]

18. 2-Acyl-sn-glycero-3-phosphoglycerol (n-C16:1) transporter via facilitated diffusion (periplasm)
   2-Acyl-sn-glycero-3-phosphoglycerol (n-C16:1) [periplasm] => 2-Acyl-sn-glycero-3-phosphoglycerol (n-C16:1) [cytosol]

19. 2-Acyl-sn-glycero-3-phosphoglycerol (n-C18:1) transporter via facilitated diffusion (periplasm)
   2-Acyl-sn-glycero-3-phosphoglycerol (n-C18:1) [periplasm] => 2-Acyl-sn-glycero-3-phosphoglycerol (n-C18:1) [cytosol]

20. 2 ketogluconate transporter
   2-Dehydro-D-gluconate [periplasm] + H+ [periplasm] => 2-Dehydro-D-gluconate [cytosol] + H+ [cytosol]

21. 4 Oxopentanoate transport via Na symport
   4 Oxopentanoate [periplasm] + Sodium [periplasm] => 4 Oxopentanoate [cytosol] + Sodium [cytosol]

22. Acetaldehyde reversible transport (periplasm)
   Acetaldehyde [periplasm] <=> Acetaldehyde [cytosol]
   Genes: none (spontaneous)

23. N-Acetyl-D-glucosamine transport via PEP:Pyr PTS  (periplasm)
   N-Acetyl-D-glucosamine [periplasm] + Phosphoenolpyruvate [cytosol] => N-Acetyl-D-glucosamine 6-phosphate [cytosol] + Pyruvate [cytosol]
   Genes: k141_2377_25

24. Citrate transport via sodium symport  periplasm
   Cis-Aconitate [periplasm] + Sodium [periplasm] => Cis-Aconitate [cytosol] + Sodium [cytosol]
   Genes: k141_324_1

25. Cisaconitate transport periplasm
   Cis-Aconitate [periplasm] => Cis-Aconitate [cytosol]
   Genes: k141_324_1

26. Adenine transport via proton symport (reversible) (periplasm)
   Adenine [periplasm] + H+ [periplasm] => Adenine [cytosol] + H+ [cytosol]
   Genes: k141_346_62

27. Adenosine transport in via proton symport (periplasm)
   Adenosine [periplasm] + H+ [periplasm] => Adenosine [cytosol] + H+ [cytosol]
   Genes: k141_207_44

28. AEP transport via ABC system periplasm
   2-Aminoethylphosphonate [periplasm] + ATP [cytosol] + H2O [cytosol] => 2-Aminoethylphosphonate [cytosol] + ADP [cytosol] + H+ [cytosol] + Phosphate [cytosol]
   Genes: k141_2677_1

29. D-alanyl-D-alanine (DalaDala) transport via ABC system (periplasm)
   D-Alanyl-D-alanine [periplasm] + ATP [cytosol] + H2O [cytosol] => ADP [cytosol] + D-Alanyl-D-alanine [cytosol] + H+ [cytosol] + Phosphate [cytosol]
   Genes: k141_1541_1 or k141_1574_75 or k141_616_1 or (k141_1574_75 and k141_616_1)

30. Ampicilin transport  periplasm
   Ampicillin [periplasm] => Ampicillin [cytosol]

31. L-arginine transport via ABC system (periplasm), EC 3.6.3.21
   L-Arginine [periplasm] + ATP [cytosol] + H2O [cytosol] => ADP [cytosol] + L-Arginine [cytosol] + H+ [cytosol] + Phosphate [cytosol]
   Genes: k141_2388_1 or k141_722_61

32. Arsenite transporter via sodium antiport (periplasm)
   Arsenite [cytosol] + Sodium [periplasm] => Arsenite [periplasm] + Sodium [cytosol]
   Genes: k141_2511_12

33. L-aspartate transport via ABC system (periplasm), EC 3.6.3.21
   L-Aspartate [periplasm] + ATP [cytosol] + H2O [cytosol] => ADP [cytosol] + L-Aspartate [cytosol] + H+ [cytosol] + Phosphate [cytosol]
   Genes: k141_2388_1 or k141_722_61 or (k141_1117_2 and k141_2388_1)

34. L-aspartate uptake via facillitated diffusion
   L-Aspartate [periplasm] <=> L-Aspartate [cytosol]
   Genes: k141_695_22

35. Succinate:aspartate antiporter (periplasm)
   L-Aspartate [periplasm] + Succinate [cytosol] <=> L-Aspartate [cytosol] + Succinate [periplasm]
   Genes: k141_2511_10 or k141_722_47

36. Succinate transport via diffusion in (periplasm)
   Succinate [periplasm] <=> Succinate [cytosol]
   Genes: k141_695_22

37. Succinate:fumarate antiporter (periplasm)
   Fumarate [periplasm] + Succinate [cytosol] <=> Fumarate [cytosol] + Succinate [periplasm]
   Genes: k141_2511_10 or k141_722_47

38. Fumarate transport via diffusion in (periplasm)
   Fumarate [periplasm] <=> Fumarate [cytosol]
   Genes: k141_695_22

39. Succintate transport via proton symport (3 H) (periplasm)
   3 H+ [periplasm] + Succinate [periplasm] => 3 H+ [cytosol] + Succinate [cytosol]
   Genes: k141_2511_10

40. Succinate:malate antiporter (periplasm)
   L-Malate [periplasm] + Succinate [cytosol] <=> L-Malate [cytosol] + Succinate [periplasm]
   Genes: k141_2511_10 or k141_722_47

41. Succinate:D-tartrate antiporter (periplasm)
   Succinate [cytosol] + D-tartrate [periplasm] <=> Succinate [periplasm] + D-tartrate [cytosol]
   Genes: k141_2511_10

42. D Tartrate facilitated transport periplasm
   D-tartrate [periplasm] <=> D-tartrate [cytosol]
   Genes: k141_2782_73

43. L-asparate transport via proton symport (3 H) (periplasm)
   L-Aspartate [periplasm] + 3 H+ [periplasm] => L-Aspartate [cytosol] + 3 H+ [cytosol]
   Genes: k141_2511_10

44. L-aspartate transport in via proton symport (periplasm)
   L-Aspartate [periplasm] + H+ [periplasm] => L-Aspartate [cytosol] + H+ [cytosol]
   Genes: k141_105_34

45. Bicarbonate transport via ABC system (periplasm)
   ATP [cytosol] + H2O [cytosol] + Bicarbonate [periplasm] => ADP [cytosol] + H+ [cytosol] + Bicarbonate [cytosol] + Phosphate [cytosol]
   Genes: k141_1602_1 and k141_256_2

46. Calcium transport via ABC system (periplasm), EC 3.6.3.8
   ATP [cytosol] + Calcium [periplasm] + H2O [cytosol] => ADP [cytosol] + Calcium [cytosol] + H+ [cytosol] + Phosphate [cytosol]
   Genes: k141_722_20

47. L-Cysteinylglycine (Cys-Gly) transport via ABC system (periplasm)
   ATP [cytosol] + Cys Gly [periplasm] + H2O [cytosol] => ADP [cytosol] + Cys Gly [cytosol] + H+ [cytosol] + Phosphate [cytosol]
   Genes: k141_1574_75 or k141_616_1 or (k141_1574_75 and k141_616_1)

48. Chloramphenicol transport via diffusion  periplasm to cytosol
   Chloramphenicol [periplasm] => Chloramphenicol [cytosol]

49. CO2 transporter via diffusion (periplasm)
   CO2 [periplasm] <=> CO2 [cytosol]
   Genes: none (spontaneous)

50. L-carnitine transport via ABC system (periplasm)
   ATP [cytosol] + L-Carnitine [periplasm] + H2O [cytosol] => ADP [cytosol] + L-Carnitine [cytosol] + H+ [cytosol] + Phosphate [cytosol]
   Genes: k141_1144_71 or (k141_1144_70 and k141_1144_71)

51. Crotonobetaine transport via ABC system (periplasm)
   ATP [cytosol] + Crotonobetaine [periplasm] + H2O [cytosol] => ADP [cytosol] + Crotonobetaine [cytosol] + H+ [cytosol] + Phosphate [cytosol]
   Genes: k141_1144_70 and k141_1144_71

52. Cronobetaine outward transport (H+ antiport)
   Crotonobetaine [periplasm] + H+ [periplasm] <=> Crotonobetaine [cytosol] + H+ [cytosol]

53. Copper transport via ABC system (periplasm), EC 3.6.3.4
   ATP [cytosol] + Copper [periplasm] + H2O [cytosol] => ADP [cytosol] + Copper [cytosol] + H+ [cytosol] + Phosphate [cytosol]
   Genes: k141_105_196 or k141_1634_25

54. Cytidine transport in via proton symport (periplasm)
   Cytidine [periplasm] + H+ [periplasm] => Cytidine [cytosol] + H+ [cytosol]
   Genes: k141_207_44

55. Co transport via diffusion (periplasm to cytosol)
   Carbon monoxide [periplasm] <=> Carbon monoxide [cytosol]
   Genes: none (spontaneous)

56. Deoxyadenosine transport in via proton symport (periplasm)
   Deoxyadenosine [periplasm] + H+ [periplasm] => Deoxyadenosine [cytosol] + H+ [cytosol]
   Genes: k141_207_44

57. D-alanine transport via ABC peptide transporter
   D-Alanine [periplasm] + ATP [cytosol] + H2O [cytosol] => ADP [cytosol] + D-Alanine [cytosol] + H+ [cytosol] + Phosphate [cytosol]
   Genes: k141_1554_1 and k141_2502_1

58. Deoxycytidine transport in via proton symport (periplasm)
   Deoxycytidine [periplasm] + H+ [periplasm] => Deoxycytidine [cytosol] + H+ [cytosol]
   Genes: k141_207_44

59. Deoxyguanosine transport in via proton symport (periplasm)
   Deoxyguanosine [periplasm] + H+ [periplasm] => Deoxyguanosine [cytosol] + H+ [cytosol]
   Genes: k141_207_44

60. Deoxyinosine transport in via proton symport (periplasm)
   Deoxyinosine [periplasm] + H+ [periplasm] => Deoxyinosine [cytosol] + H+ [cytosol]
   Genes: k141_207_44

61. Deoxy D ribose transport via proton symport periplasm
   Deoxyribose [periplasm] + H+ [periplasm] => Deoxyribose [cytosol] + H+ [cytosol]
   Genes: k141_1626_21

62. Deoxyuridine transport in via proton symport (periplasm)
   Deoxyuridine [periplasm] + H+ [periplasm] => Deoxyuridine [cytosol] + H+ [cytosol]
   Genes: k141_207_44

63. 1-deoxy-d-xyluose transport
   1-deoxy-D-xylulose [periplasm] + H+ [periplasm] => 1-deoxy-D-xylulose [cytosol] + H+ [cytosol]

64. D-lactate transport via proton symport (periplasm)
   H+ [periplasm] + D-Lactate [periplasm] => H+ [cytosol] + D-Lactate [cytosol]
   Genes: k141_211_130

65. Ethanolamine transport in via proton symport
   Ethanolamine [periplasm] + H+ [periplasm] => Ethanolamine [cytosol] + H+ [cytosol]
   Genes: k141_1419_1

66. Ethanol reversible transport via diffusion (periplasm)
   Ethanol [periplasm] <=> Ethanol [cytosol]
   Genes: none (spontaneous)

67. Fatty-acid--CoA ligase (pentanoate / valerate transport via vectoral Co-A coupling)
   ATP [cytosol] + CoA [cytosol] + H+ [periplasm] + Pentanoate [periplasm] => AMP [cytosol] + H+ [cytosol] + Diphosphate [cytosol] + Pentanoyl-CoA [cytosol]
   Genes: k141_2793_27 or k141_961_65

68. Formaldehyde transport via diffusion (periplasm)
   Formaldehyde [periplasm] <=> Formaldehyde [cytosol]
   Genes: none (spontaneous)

69. Iron (III) transport via ABC system (GTP) (periplasm)
   Iron (Fe3+) [periplasm] + GTP [cytosol] + H2O [cytosol] => Iron (Fe3+) [cytosol] + GDP [cytosol] + H+ [cytosol] + Phosphate [cytosol]
   Genes: k141_433_33

70. Enterochelin transport2 via ABC system periplasm
   ATP [cytosol] + Enterochelin [cytosol] + H2O [cytosol] => ADP [cytosol] + Enterochelin [periplasm] + H+ [cytosol] + Phosphate [cytosol]
   Genes: k141_2452_92

71. Fructose transport via PEP:Pyr PTS (f6p generating) (periplasm)
   D-Fructose [periplasm] + Phosphoenolpyruvate [cytosol] => D-Fructose 6-phosphate [cytosol] + Pyruvate [cytosol]
   Genes: k141_2377_25

72. D-fructose transport via PEP:Pyr PTS (periplasm)
   D-Fructose [periplasm] + Phosphoenolpyruvate [cytosol] => D-Fructose 1-phosphate [cytosol] + Pyruvate [cytosol]
   Genes: k141_2377_25

73. L-fucose transport via proton symport (periplasm)
   L-Fucose [periplasm] + H+ [periplasm] => L-Fucose [cytosol] + H+ [cytosol]
   Genes: k141_1079_65

74. Fumarate transport via proton symport (3 H) (periplasm)
   Fumarate [periplasm] + 3 H+ [periplasm] => Fumarate [cytosol] + 3 H+ [cytosol]
   Genes: k141_2511_10 or k141_722_47

75. Sn-glycerol-3-phosphocholine transport via ABC system (periplasm)
   ATP [cytosol] + Sn-Glycero-3-phosphocholine [periplasm] + H2O [cytosol] => ADP [cytosol] + Sn-Glycero-3-phosphocholine [cytosol] + H+ [cytosol] + Phosphate [cytosol]
   Genes: k141_2677_1

76. Sn-glycerol-3-phosphoethanolamine transport via ABC system (periplasm)
   ATP [cytosol] + Sn-Glycero-3-phosphoethanolamine [periplasm] + H2O [cytosol] => ADP [cytosol] + Sn-Glycero-3-phosphoethanolamine [cytosol] + H+ [cytosol] + Phosphate [cytosol]
   Genes: k141_2677_1

77. Sn-glycerol-3-phosphoglycerol transport via ABC system (periplasm)
   ATP [cytosol] + Glycerophosphoglycerol [periplasm] + H2O [cytosol] => ADP [cytosol] + Glycerophosphoglycerol [cytosol] + H+ [cytosol] + Phosphate [cytosol]
   Genes: k141_2677_1

78. Sn-glycerol-3-phosphoethanolamine transport via ABC system (periplasm)
   ATP [cytosol] + Sn-Glycero-3-phospho-1-inositol [periplasm] + H2O [cytosol] => ADP [cytosol] + Sn-Glycero-3-phospho-1-inositol [cytosol] + H+ [cytosol] + Phosphate [cytosol]
   Genes: k141_2677_1

79. Sn-glycerol-3-phosphoserine transport via ABC system (periplasm)
   ATP [cytosol] + Glycerophosphoserine [periplasm] + H2O [cytosol] => ADP [cytosol] + Glycerophosphoserine [cytosol] + H+ [cytosol] + Phosphate [cytosol]
   Genes: k141_2677_1

80. D-galactarte transport via proton symport, reversible (periplasm)
   D-Galactarate [periplasm] + H+ [periplasm] => D-Galactarate [cytosol] + H+ [cytosol]
   Genes: k141_1665_51 or k141_1714_24 or k141_224_14

81. D-galacturonate transport via proton symport, reversible (periplasm)
   D-Galacturonate [periplasm] + H+ [periplasm] => D-Galacturonate [cytosol] + H+ [cytosol]
   Genes: k141_1444_17 or k141_1714_24

82. D-galactose transport via ABC system (periplasm), EC 3.6.3.17
   ATP [cytosol] + D-Galactose [periplasm] + H2O [cytosol] => ADP [cytosol] + D-Galactose [cytosol] + H+ [cytosol] + Phosphate [cytosol]
   Genes: k141_103_29 or k141_2782_99 or k141_362_2

83. D-galactose transport in via proton symport (periplasm)
   D-Galactose [periplasm] + H+ [periplasm] => D-Galactose [cytosol] + H+ [cytosol]
   Genes: k141_165_25

84. D-glucuronate transport via proton symport, reversible (periplasm)
   D-Glucuronate [periplasm] + H+ [periplasm] => D-Glucuronate [cytosol] + H+ [cytosol]
   Genes: k141_1444_17 or k141_1714_24

85. D-glucose transport via ABC system (periplasm), EC 3.6.3.17
   ATP [cytosol] + D-Glucose [periplasm] + H2O [cytosol] => ADP [cytosol] + D-Glucose [cytosol] + H+ [cytosol] + Phosphate [cytosol]
   Genes: k141_2677_1 or k141_362_2

86. D-glucose transport via PEP:Pyr PTS (periplasm)
   D-Glucose [periplasm] + Phosphoenolpyruvate [cytosol] => D-Glucose 6-phosphate [cytosol] + Pyruvate [cytosol]
   Genes: k141_2377_25

87. D-glucose transport in via proton symport (periplasm)
   D-Glucose [periplasm] + H+ [periplasm] => D-Glucose [cytosol] + H+ [cytosol]
   Genes: k141_1574_9 or k141_165_25

88. L-glutamine transport via ABC system (periplasm), EC 3.6.3.21
   ATP [cytosol] + L-Glutamine [periplasm] + H2O [cytosol] => ADP [cytosol] + L-Glutamine [cytosol] + H+ [cytosol] + Phosphate [cytosol]
   Genes: k141_1079_102 or k141_2388_1

89. 4-aminobutyrate/glutamate antiport (periplasm)
   4-Aminobutanoate [cytosol] + L-Glutamate [periplasm] <=> 4-Aminobutanoate [periplasm] + L-Glutamate [cytosol]
   Genes: k141_2511_29

90. L-glutamate transport via ABC system (periplasm), EC 3.6.3.21
   ATP [cytosol] + L-Glutamate [periplasm] + H2O [cytosol] => ADP [cytosol] + L-Glutamate [cytosol] + H+ [cytosol] + Phosphate [cytosol]
   Genes: k141_2388_1 or k141_722_61 or (k141_1117_2 and k141_2388_1)

91. L-glutamate transport via proton symport, reversible (periplasm)
   L-Glutamate [periplasm] + H+ [periplasm] => L-Glutamate [cytosol] + H+ [cytosol]
   Genes: k141_105_34

92. Glyceraldehyde facilitated diffusion (periplasm)
   D-Glyceraldehyde [periplasm] <=> D-Glyceraldehyde [cytosol]
   Genes: k141_224_27

93. Sn-Glycerol 2-phosphate transport via ABC system (periplasm)
   ATP [cytosol] + Glycerol 2-phosphate [periplasm] + H2O [cytosol] => ADP [cytosol] + Glycerol 2-phosphate [cytosol] + H+ [cytosol] + Phosphate [cytosol]
   Genes: k141_2677_1

94. Sn-Glycerol 3-phosphate transport via ABC system (periplasm), EC 3.6.3.20
   ATP [cytosol] + Glycerol 3-phosphate [periplasm] + H2O [cytosol] => ADP [cytosol] + Glycerol 3-phosphate [cytosol] + H+ [cytosol] + Phosphate [cytosol]
   Genes: k141_2677_1

95. Glycolate transport via proton symport, reversible (periplasm)
   Glycolate [periplasm] + H+ [periplasm] => Glycolate [cytosol] + H+ [cytosol]
   Genes: k141_211_130

96. Glycerol transport via channel (periplasm)
   Glycerol [cytosol] <=> Glycerol [periplasm]
   Genes: k141_224_27 (can also be spontaneous)

97. Guanine transport in via proton symport (periplasm)
   Guanine [periplasm] + H+ [periplasm] => Guanine [cytosol] + H+ [cytosol]
   Genes: k141_346_62

98. Guanine transport via diffusion (periplasm)
   Guanine [periplasm] <=> Guanine [cytosol]
   Genes: k141_346_62

99. H2O transport via diffusion (periplasm)
   H2O [periplasm] <=> H2O [cytosol]
   Genes: k141_224_27 (can also be spontaneous)

100. Hydrogen transport diffusion (periplasm)
   Hydrogen [periplasm] <=> Hydrogen [cytosol]
   Genes: (k141_163_57 and k141_236_1) (can also be spontaneous)

101. Mercury  Hg2  transport via diffusion  periplasm to cytoplasm
   Mercury charged 2 [periplasm] => Mercury charged 2 [cytosol]

102. L-histidine transport via ABC system (periplasm), EC 3.6.3.21
   ATP [cytosol] + H2O [cytosol] + L-Histidine [periplasm] => ADP [cytosol] + H+ [cytosol] + L-Histidine [cytosol] + Phosphate [cytosol]
   Genes: k141_105_8 or k141_2388_1 or k141_722_61

103. Citrate transport via sodium symport  periplasm
   Isocitrate [periplasm] + Sodium [periplasm] => Isocitrate [cytosol] + Sodium [cytosol]
   Genes: k141_324_1

104. Isocitrate transport periplasm
   Isocitrate [periplasm] => Isocitrate [cytosol]
   Genes: k141_324_1

105. Indole transport via proton symport, irreversible (periplasm)
   H+ [periplasm] + Indole [periplasm] => H+ [cytosol] + Indole [cytosol]
   Genes: k141_2452_155 or (k141_1574_84 and k141_2452_155) or (k141_2452_155 and k141_2575_7)

106. L-alanyl-D-glutamate transport in via proton symport (periplasm)
   L-alanine-D-glutamate [periplasm] + H+ [periplasm] => L-alanine-D-glutamate [cytosol] + H+ [cytosol]
   Genes: k141_589_9

107. L-alanyl-L-glutamate transport in via proton symport (periplasm)
   L-alanine-L-glutamate [periplasm] + H+ [periplasm] => L-alanine-L-glutamate [cytosol] + H+ [cytosol]
   Genes: k141_589_9

108. Lactose transport via proton aniport (periplasm)
   H+ [periplasm] + Lactose [cytosol] => H+ [cytosol] + Lactose [periplasm]
   Genes: k141_2524_48

109. L-leucine transport via ABC system (periplasm)
   ATP [cytosol] + H2O [cytosol] + L-Leucine [periplasm] => ADP [cytosol] + H+ [cytosol] + L-Leucine [cytosol] + Phosphate [cytosol]
   Genes: k141_105_8 or k141_1444_312 or k141_722_61 or (k141_1444_312 and k141_1554_1) or (k141_1444_312 and k141_2782_99) or (k141_1554_1 and k141_2502_1) or (k141_105_8 and k141_1444_312 and k141_1554_1)

110. L-Lyxose transport via proton symport (periplasm)
   H+ [periplasm] + L-Lyxose [periplasm] => H+ [cytosol] + L-Lyxose [cytosol]
   Genes: k141_2793_16 or k141_294_24

111. L-lactate reversible transport via proton symport (periplasm)
   H+ [periplasm] + L-Lactate [periplasm] => H+ [cytosol] + L-Lactate [cytosol]
   Genes: k141_211_130

112. Maltohexaose transport via ABC system (periplasm)
   ATP [cytosol] + H2O [cytosol] + Maltohexaose [periplasm] => ADP [cytosol] + H+ [cytosol] + Maltohexaose [cytosol] + Phosphate [cytosol]
   Genes: k141_2677_1

113. Maltose transport via ABC system (periplasm), EC 3.6.3.19
   ATP [cytosol] + H2O [cytosol] + Maltose [periplasm] => ADP [cytosol] + H+ [cytosol] + Maltose [cytosol] + Phosphate [cytosol]
   Genes: k141_2677_1

114. Maltose transport via PEP:Pyr PTS (periplasm)
   Maltose [periplasm] + Phosphoenolpyruvate [cytosol] => Maltose 6'-phosphate [cytosol] + Pyruvate [cytosol]
   Genes: k141_2377_25

115. Malate transport via proton symport (3 H) (periplasm)
   3 H+ [periplasm] + L-Malate [periplasm] => 3 H+ [cytosol] + L-Malate [cytosol]
   Genes: k141_2511_10

116. D-mannose transport via PEP:Pyr PTS (periplasm)
   D-Mannose [periplasm] + Phosphoenolpyruvate [cytosol] => D-Mannose 6-phosphate [cytosol] + Pyruvate [cytosol]
   Genes: k141_2377_25

117. Methanol reversible transport via diffusion (periplasm)
   Methanol [periplasm] <=> Methanol [cytosol]
   Genes: none (spontaneous)

118. 1-O-methyl-Beta-D-glucuronate transport via proton symport (periplasm)
   H+ [periplasm] + 1-O-methyl-Beta-D-glucuronate [periplasm] => H+ [cytosol] + 1-O-methyl-Beta-D-glucuronate [cytosol]
   Genes: k141_103_33

119. L-methionine transport via ABC system (periplasm)
   ATP [cytosol] + H2O [cytosol] + L-Methionine [periplasm] => ADP [cytosol] + H+ [cytosol] + L-Methionine [cytosol] + Phosphate [cytosol]
   Genes: k141_722_61 or (k141_1117_2 and k141_2640_34) or (k141_1117_2 and k141_722_61) or (k141_1117_2 and k141_1117_3 and k141_2640_34)

120. Magnesium transport in via proton symport (periplasm)
   H+ [periplasm] + Magnesium [periplasm] => H+ [cytosol] + Magnesium [cytosol]
   Genes: k141_224_42

121. Passive diffusion
   M-Xylene [periplasm] <=> M-Xylene [cytosol]

122. Nitrogen exchange, diffusion (periplasm)
   Nitrogen [periplasm] <=> Nitrogen [cytosol]

123. Ammonia transport out via proton antiport
   H+ [periplasm] + Ammonium [cytosol] => H+ [cytosol] + Ammonium [periplasm]
   Genes: k141_2640_42

124. Nitrate transport via ABC system (periplasm), EC 3.6.3.26
   ATP [cytosol] + H2O [cytosol] + Nitrate [periplasm] => ADP [cytosol] + H+ [cytosol] + Nitrate [cytosol] + Phosphate [cytosol]
   Genes: k141_1602_1 or k141_309_46 or (k141_1602_1 and k141_1602_2) or (k141_1602_1 and k141_256_2) or (k141_1602_1 and k141_1602_2 and k141_256_2)

125. Nitrate transport in via proton symport (periplasm)
   H+ [periplasm] + Nitrate [periplasm] => H+ [cytosol] + Nitrate [cytosol]
   Genes: k141_1444_17

126. Ornithine transport via ABC system (periplasm), EC 3.6.3.21
   ATP [cytosol] + H2O [cytosol] + Ornithine [periplasm] => ADP [cytosol] + H+ [cytosol] + Ornithine [cytosol] + Phosphate [cytosol]
   Genes: k141_2388_1

127. Phosphatidate transport via ABC system (n-C12:0, periplasm)
   ATP [cytosol] + H2O [cytosol] + 1,2-didodecanoyl-sn-glycerol 3-phosphate [cytosol] => ADP [cytosol] + H+ [cytosol] + 1,2-didodecanoyl-sn-glycerol 3-phosphate [periplasm] + Phosphate [cytosol]
   Genes: k141_2452_92

128. Phosphatidate transport via ABC system (n-C14:0, periplasm)
   ATP [cytosol] + H2O [cytosol] + 1,2-ditetradecanoyl-sn-glycerol 3-phosphate [cytosol] => ADP [cytosol] + H+ [cytosol] + 1,2-ditetradecanoyl-sn-glycerol 3-phosphate [periplasm] + Phosphate [cytosol]
   Genes: k141_2452_92

129. Phosphatidate transport via ABC system (n-C14:1, periplasm)
   ATP [cytosol] + H2O [cytosol] + 1,2-ditetradec-7-enoyl-sn-glycerol 3-phosphate [cytosol] => ADP [cytosol] + H+ [cytosol] + 1,2-ditetradec-7-enoyl-sn-glycerol 3-phosphate [periplasm] + Phosphate [cytosol]
   Genes: k141_2452_92

Subsystem: Transport, Inner Membrane